A KEGG organism pathway
Organism: Marinobacter flavimaris (Prokaryotes > Bacteria > other Gammaproteobacteria > Marinobacter)
Genes are placed on KEGG's reference pathway by orthology. The organism may not use every step.
Only part of this genome's gene assignments is listed here. (part 2 of 5)

Reaction sequence 10
(1) D-Erythrose 4-phosphate <=> 4-Phospho-D-erythronate. D-Erythrose 4-phosphate + NAD+ + H2O <=> 4-Phospho-D-erythronate + NADH + H+ (R01825, EC 1.2.1.72). Catalysed by D-erythrose 4-phosphate dehydrogenase: gap (ACGK9W_12575).
(2) 4-Phospho-D-erythronate <=> 2-Oxo-3-hydroxy-4-phosphobutanoate. 4-Phospho-D-erythronate + NAD+ <=> 2-Oxo-3-hydroxy-4-phosphobutanoate + NADH + H+ (R04210, EC 1.1.1.290). Catalysed by erythronate-4-phosphate dehydrogenase: pdxB (ACGK9W_08050).
(3) 2-Oxo-3-hydroxy-4-phosphobutanoate <=> O-Phospho-4-hydroxy-L-threonine. O-Phospho-4-hydroxy-L-threonine + 2-Oxoglutarate <=> 2-Oxo-3-hydroxy-4-phosphobutanoate + L-Glutamate (R05085, EC 2.6.1.52). Catalysed by phosphoserine aminotransferase: serC (ACGK9W_04345).
(4) O-Phospho-4-hydroxy-L-threonine <=> 2-Amino-3-oxo-4-phosphonooxybutyrate. O-Phospho-4-hydroxy-L-threonine + NAD+ <=> 2-Amino-3-oxo-4-phosphonooxybutyrate + NADH + H+ (R05681, EC 1.1.1.262). Catalysed by 4-hydroxythreonine-4-phosphate dehydrogenase: pdxA (ACGK9W_14445).
(5) 2-Amino-3-oxo-4-phosphonooxybutyrate <=> 3-Amino-2-oxopropyl phosphate. 2-Amino-3-oxo-4-phosphonooxybutyrate <=> 3-Amino-2-oxopropyl phosphate + CO2 (R07406, EC 1.1.1.262). Catalysed by 4-hydroxythreonine-4-phosphate dehydrogenase: pdxA.
(6) 3-Amino-2-oxopropyl phosphate <=> Pyridoxine phosphate. 3-Amino-2-oxopropyl phosphate + 1-Deoxy-D-xylulose 5-phosphate <=> Pyridoxine phosphate + Orthophosphate + 2 H2O (R05838, EC 2.6.99.2). Catalysed by pyridoxine 5-phosphate synthase: pdxJ (ACGK9W_01260).
(7) Pyridoxine phosphate <=> Pyridoxal phosphate. Pyridoxine phosphate + Oxygen <=> Hydrogen peroxide + Pyridoxal phosphate (R00278, EC 1.4.3.5). Catalysed by pyridoxamine 5'-phosphate oxidase: pdxH (ACGK9W_17475).

Reaction sequence 11 (genes listed for only part of it)
(1) Malonyl-[acyl-carrier protein] <=> Malonyl-[acp] methyl ester. S-Adenosyl-L-methionine + Malonyl-[acyl-carrier protein] <=> S-Adenosyl-L-homocysteine + Malonyl-[acp] methyl ester (R09543, EC 2.1.1.197). Catalysed by malonyl-CoA O-methyltransferase: bioC (ACGK9W_10300).
(2) Malonyl-[acp] methyl ester <=> 3-Ketoglutaryl-[acp] methyl ester. Malonyl-[acp] methyl ester + Malonyl-[acyl-carrier protein] <=> 3-Ketoglutaryl-[acp] methyl ester + CO2 + Acyl-carrier protein (R10115, EC 2.3.1.179, 2.3.1.41). Catalysed by 3-oxoacyl-[acyl-carrier-protein] synthase I: fabB; 3-oxoacyl-[acyl-carrier-protein] synthase II: fabF.
(3) 3-Ketoglutaryl-[acp] methyl ester <=> 3-Hydroxyglutaryl-[acp] methyl ester. 3-Ketoglutaryl-[acp] methyl ester + NADPH + H+ <=> 3-Hydroxyglutaryl-[acp] methyl ester + NADP+ (R10116, EC 1.1.1.100). Catalysed by 3-oxoacyl-[acyl-carrier protein] reductase: ACGK9W_09440.
(4) 3-Hydroxyglutaryl-[acp] methyl ester <=> Enoylglutaryl-[acp] methyl ester. 3-Hydroxyglutaryl-[acp] methyl ester <=> Enoylglutaryl-[acp] methyl ester + H2O (R10117, EC 4.2.1.59). Catalysed by 3-hydroxyacyl-[acyl-carrier-protein] dehydratase: fabZ.
(5) Enoylglutaryl-[acp] methyl ester <=> Glutaryl-[acp] methyl ester. Reaction R10118.
(6) Glutaryl-[acp] methyl ester <=> 3-Ketopimeloyl-[acp] methyl ester. Glutaryl-[acp] methyl ester + Malonyl-[acyl-carrier protein] <=> 3-Ketopimeloyl-[acp] methyl ester + CO2 + Acyl-carrier protein (R10119, EC 2.3.1.179, 2.3.1.41). Catalysed by 3-oxoacyl-[acyl-carrier-protein] synthase I: fabB; 3-oxoacyl-[acyl-carrier-protein] synthase II: fabF.
(7) 3-Ketopimeloyl-[acp] methyl ester <=> 3-Hydroxypimeloyl-[acp] methyl ester. 3-Ketopimeloyl-[acp] methyl ester + NADPH + H+ <=> 3-Hydroxypimeloyl-[acp] methyl ester + NADP+ (R10120, EC 1.1.1.100). Catalysed by 3-oxoacyl-[acyl-carrier protein] reductase: ACGK9W_09440.
(8) 3-Hydroxypimeloyl-[acp] methyl ester <=> Enoylpimeloyl-[acp] methyl ester. 3-Hydroxypimeloyl-[acp] methyl ester <=> Enoylpimeloyl-[acp] methyl ester + H2O (R10121, EC 4.2.1.59). Catalysed by 3-hydroxyacyl-[acyl-carrier-protein] dehydratase: fabZ.
(9) Enoylpimeloyl-[acp] methyl ester <=> Pimeloyl-[acyl-carrier protein] methyl ester. Reaction R10122.
(10) Pimeloyl-[acyl-carrier protein] methyl ester <=> Pimeloyl-[acyl-carrier protein]. Reaction R09725.

Reaction sequence 12
(1) D-Fructose 6-phosphate <=> D-Glucosamine 6-phosphate. L-Glutamine + D-Fructose 6-phosphate <=> L-Glutamate + D-Glucosamine 6-phosphate (R00768, EC 2.6.1.16). Catalysed by glutamine---fructose-6-phosphate transaminase (isomerizing): glmS (ACGK9W_09790), glmS (ACGK9W_16505).
(2) D-Glucosamine 6-phosphate <=> alpha-D-Glucosamine 1-phosphate. alpha-D-Glucosamine 1-phosphate <=> D-Glucosamine 6-phosphate (R02060, EC 5.4.2.10). Catalysed by phosphoglucosamine mutase: glmM (ACGK9W_13520).
(3) alpha-D-Glucosamine 1-phosphate <=> N-Acetyl-alpha-D-glucosamine 1-phosphate. Acetyl-CoA + alpha-D-Glucosamine 1-phosphate <=> CoA + N-Acetyl-alpha-D-glucosamine 1-phosphate (R05332, EC 2.3.1.157). Catalysed by bifunctional UDP-N-acetylglucosamine pyrophosphorylase / glucosamine-1-phosphate N-acetyltransferase: glmU (ACGK9W_16510).
(4) N-Acetyl-alpha-D-glucosamine 1-phosphate <=> UDP-N-acetyl-alpha-D-glucosamine. UTP + N-Acetyl-alpha-D-glucosamine 1-phosphate <=> Diphosphate + UDP-N-acetyl-alpha-D-glucosamine (R00416, EC 2.7.7.23). Catalysed by bifunctional UDP-N-acetylglucosamine pyrophosphorylase / glucosamine-1-phosphate N-acetyltransferase: glmU.
(5) UDP-N-acetyl-alpha-D-glucosamine <=> UDP-N-acetyl-3-(1-carboxyvinyl)-D-glucosamine. Phosphoenolpyruvate + UDP-N-acetyl-alpha-D-glucosamine <=> UDP-N-acetyl-3-(1-carboxyvinyl)-D-glucosamine + Orthophosphate (R00660, EC 2.5.1.7). Catalysed by UDP-N-acetylglucosamine 1-carboxyvinyltransferase: murA (ACGK9W_10040).
(6) UDP-N-acetyl-3-(1-carboxyvinyl)-D-glucosamine <=> UDP-N-acetylmuramate. UDP-N-acetylmuramate + NAD+ <=> UDP-N-acetyl-3-(1-carboxyvinyl)-D-glucosamine + NADH + H+ (R03191, EC 1.3.1.98). Catalysed by UDP-N-acetylmuramate dehydrogenase: murB (ACGK9W_07860). Alternatively: UDP-N-acetylmuramate + NADP+ <=> UDP-N-acetyl-3-(1-carboxyvinyl)-D-glucosamine + NADPH + H+ (R03192, EC 1.3.1.98). Catalysed by UDP-N-acetylmuramate dehydrogenase: murB.

Reaction sequence 13 (genes listed for only part of it)
(1) Oxaloacetate + Propanoyl-CoA <=> 2-Methylcitrate. 2-Methylcitrate + CoA <=> Propanoyl-CoA + Oxaloacetate + H2O (R00931, EC 2.3.3.5). Catalysed by 2-methylcitrate synthase: prpC.
(2) 2-Methylcitrate <=> 2-Methyl-trans-aconitate. 2-Methylcitrate <=> 2-Methyl-trans-aconitate + H2O (R11263, EC 4.2.1.117). Catalysed by 2-methylcitrate dehydratase (2-methyl-trans-aconitate forming): acnD (ACGK9W_07550).
(3) 2-Methyl-trans-aconitate <=> (Z)-But-2-ene-1,2,3-tricarboxylate (R11264, EC 5.3.3.-). Catalysed by 2-methylaconitate isomerase: prpF (ACGK9W_07545).
Alternative to steps 2-3: 2-Methylcitrate <=> (Z)-But-2-ene-1,2,3-tricarboxylate. 2-Methylcitrate <=> (Z)-But-2-ene-1,2,3-tricarboxylate + H2O (R04424, EC 4.2.1.79). Catalysed by 2-methylcitrate dehydratase: prpD (ACGK9W_07525).
(4) (Z)-But-2-ene-1,2,3-tricarboxylate <=> (2S,3R)-3-Hydroxybutane-1,2,3-tricarboxylate. (2S,3R)-3-Hydroxybutane-1,2,3-tricarboxylate <=> (Z)-But-2-ene-1,2,3-tricarboxylate + H2O (R04425, EC 4.2.1.99). Catalysed by aconitate hydratase A / 2-methylisocitrate dehydratase: acnA.
(5) (2S,3R)-3-Hydroxybutane-1,2,3-tricarboxylate <=> Succinate. (2S,3R)-3-Hydroxybutane-1,2,3-tricarboxylate <=> Pyruvate + Succinate (R00409, EC 4.1.3.30). Catalysed by methylisocitrate lyase: prpB (ACGK9W_07560).
(6) Succinate <=> Fumarate. Quinone + Succinate <=> Hydroquinone + Fumarate (R02164, EC 1.3.5.1). Catalysed by succinate dehydrogenase flavoprotein subunit: sdhA (ACGK9W_05140); succinate dehydrogenase cytochrome b subunit: sdhC (ACGK9W_05130); succinate dehydrogenase membrane anchor subunit: sdhD (ACGK9W_05135).
(7) Fumarate <=> (S)-Malate. Reaction R01082.
(8) (S)-Malate <=> Oxaloacetate. Reaction R00342 or R00361.

Reaction sequence 14 (genes listed for only part of it)
(1) Chorismate <=> 4-Hydroxybenzoate. Reaction R01302.
(2) 4-Hydroxybenzoate + all-trans-Polyprenyl diphosphate <=> 4-Hydroxy-3-polyprenylbenzoate. all-trans-Polyprenyl diphosphate + 4-Hydroxybenzoate <=> 4-Hydroxy-3-polyprenylbenzoate + Diphosphate (R05000, EC 2.5.1.39). Catalysed by 4-hydroxybenzoate polyprenyltransferase: ubiA (ACGK9W_14835).
(3) 4-Hydroxy-3-polyprenylbenzoate <=> 2-Polyprenylphenol. 2-Polyprenylphenol + CO2 <=> 4-Hydroxy-3-polyprenylbenzoate (R04985, EC 4.1.1.98). Catalysed by 4-hydroxy-3-polyprenylbenzoate decarboxylase: ubiD (ACGK9W_19610).
(4) 2-Polyprenylphenol <=> 2-Polyprenyl-6-hydroxyphenol. Reaction R08768.
(5) 2-Polyprenyl-6-hydroxyphenol <=> 2-Polyprenyl-6-methoxyphenol. 2-Polyprenyl-6-hydroxyphenol + S-Adenosyl-L-methionine <=> 2-Polyprenyl-6-methoxyphenol + S-Adenosyl-L-homocysteine (R08769, EC 2.1.1.222). Catalysed by 2-polyprenyl-6-hydroxyphenyl methylase / 3-demethylubiquinone-9 3-methyltransferase: ubiG (ACGK9W_03530).
(6) 2-Polyprenyl-6-methoxyphenol <=> 2-Methoxy-6-all-trans-polyprenyl-1,4-benzoquinol. 2-Polyprenyl-6-methoxyphenol + Oxygen <=> 2-Methoxy-6-all-trans-polyprenyl-1,4-benzoquinol + H2O (R12658, EC 1.14.13.-). Catalysed by 2-octaprenyl-6-methoxyphenol hydroxylase: ubiH (ACGK9W_14060).
(7) 2-Methoxy-6-all-trans-polyprenyl-1,4-benzoquinol <=> 5-Methoxy-2-methyl-3-(all-trans-polyprenyl)benzene-1,4-diol. S-Adenosyl-L-methionine + 2-Methoxy-6-all-trans-polyprenyl-1,4-benzoquinol <=> S-Adenosyl-L-homocysteine + 5-Methoxy-2-methyl-3-(all-trans-polyprenyl)benzene-1,4-diol (R09737, EC 2.1.1.201). Catalysed by demethylmenaquinone methyltransferase / 2-methoxy-6-polyprenyl-1,4-benzoquinol methylase: ubiE (ACGK9W_14005).
(8) 5-Methoxy-2-methyl-3-(all-trans-polyprenyl)benzene-1,4-diol <=> 3-Demethylubiquinol. Reaction R12067.
(9) 3-Demethylubiquinol <=> Ubiquinol. S-Adenosyl-L-methionine + 3-Demethylubiquinol <=> S-Adenosyl-L-homocysteine + Ubiquinol (R12657, EC 2.1.1.64). Catalysed by 2-polyprenyl-6-hydroxyphenyl methylase / 3-demethylubiquinone-9 3-methyltransferase: ubiG.

Reaction sequence 15 (genes listed for only part of it)
(1) Phosphoenolpyruvate + D-Erythrose 4-phosphate <=> 2-Dehydro-3-deoxy-D-arabino-heptonate 7-phosphate. Phosphoenolpyruvate + D-Erythrose 4-phosphate + H2O <=> 2-Dehydro-3-deoxy-D-arabino-heptonate 7-phosphate + Orthophosphate (R01826, EC 2.5.1.54). Catalysed by 3-deoxy-7-phosphoheptulonate synthase: ACGK9W_14335.
(2) 2-Dehydro-3-deoxy-D-arabino-heptonate 7-phosphate <=> 3-Dehydroquinate. 2-Dehydro-3-deoxy-D-arabino-heptonate 7-phosphate <=> 3-Dehydroquinate + Orthophosphate (R03083, EC 4.2.3.4). Catalysed by 3-dehydroquinate synthase: aroB (ACGK9W_21075).
(3) 3-Dehydroquinate <=> 3-Dehydroshikimate. 3-Dehydroquinate <=> 3-Dehydroshikimate + H2O (R03084, EC 4.2.1.10). Catalysed by 3-dehydroquinate dehydratase II: aroQ (ACGK9W_14155).
(4) 3-Dehydroshikimate <=> Shikimate. Shikimate + NADP+ <=> 3-Dehydroshikimate + NADPH + H+ (R02413, EC 1.1.1.25). Catalysed by shikimate dehydrogenase: aroE (ACGK9W_16925).
(5) Shikimate <=> Shikimate 3-phosphate. Reaction R02412.
(6) Shikimate 3-phosphate <=> 5-O-(1-Carboxyvinyl)-3-phosphoshikimate. Reaction R03460.
(7) 5-O-(1-Carboxyvinyl)-3-phosphoshikimate <=> Chorismate. 5-O-(1-Carboxyvinyl)-3-phosphoshikimate <=> Chorismate + Orthophosphate (R01714, EC 4.2.3.5). Catalysed by chorismate synthase: aroC (ACGK9W_07030).

Reaction sequence 16
(1) D-Fructose 6-phosphate + D-Glyceraldehyde 3-phosphate <=> D-Erythrose 4-phosphate + D-Xylulose 5-phosphate (R01067, EC 2.2.1.1). Catalysed by transketolase: tkt (ACGK9W_12580).
(2) D-Erythrose 4-phosphate + D-Fructose 6-phosphate <=> Sedoheptulose 7-phosphate + D-Glyceraldehyde 3-phosphate. Sedoheptulose 7-phosphate + D-Glyceraldehyde 3-phosphate <=> D-Erythrose 4-phosphate + D-Fructose 6-phosphate (R08575, EC 2.2.1.2). Catalysed by transaldolase: tal (ACGK9W_08815).
(3) Sedoheptulose 7-phosphate + D-Glyceraldehyde 3-phosphate <=> D-Ribose 5-phosphate + D-Xylulose 5-phosphate (R01641, EC 2.2.1.1). Catalysed by transketolase: tkt.
(4) D-Xylulose 5-phosphate <=> D-Ribulose 5-phosphate. D-Ribulose 5-phosphate <=> D-Xylulose 5-phosphate (R01529, EC 5.1.3.1). Catalysed by ribulose-phosphate 3-epimerase: rpe (ACGK9W_14480).
(5) D-Ribulose 5-phosphate <=> D-Ribose 5-phosphate. D-Ribose 5-phosphate <=> D-Ribulose 5-phosphate (R01056, EC 5.3.1.6). Catalysed by ribose 5-phosphate isomerase A: rpiA (ACGK9W_14125).

Reaction sequence 17 (genes listed for only part of it)
(1) Chorismate <=> Anthranilate. Chorismate + Ammonia <=> Anthranilate + Pyruvate + H2O (R00985, EC 4.1.3.27). Catalysed by anthranilate synthase component I: trpE (ACGK9W_14490). Alternatively: Chorismate + L-Glutamine <=> Anthranilate + Pyruvate + L-Glutamate (R00986, EC 4.1.3.27). Catalysed by anthranilate synthase component I: trpE.
(2) Anthranilate <=> N-(5-Phospho-D-ribosyl)anthranilate. Reaction R01073.
(3) N-(5-Phospho-D-ribosyl)anthranilate <=> 1-(2-Carboxyphenylamino)-1-deoxy-D-ribulose 5-phosphate. Reaction R03509.
(4) 1-(2-Carboxyphenylamino)-1-deoxy-D-ribulose 5-phosphate <=> Indoleglycerol phosphate. 1-(2-Carboxyphenylamino)-1-deoxy-D-ribulose 5-phosphate <=> Indoleglycerol phosphate + CO2 + H2O (R03508, EC 4.1.1.48). Catalysed by indole-3-glycerol phosphate synthase: trpC (ACGK9W_14505).
(5) Indoleglycerol phosphate <=> L-Tryptophan. L-Serine + Indoleglycerol phosphate <=> L-Tryptophan + D-Glyceraldehyde 3-phosphate + H2O (R02722, EC 4.2.1.20). Catalysed by tryptophan synthase alpha chain: trpA (ACGK9W_06975).

Reaction sequence 18
(1) IMP <=> N6-(1,2-Dicarboxyethyl)-AMP. GTP + IMP + L-Aspartate <=> GDP + Orthophosphate + N6-(1,2-Dicarboxyethyl)-AMP (R01135, EC 6.3.4.4). Catalysed by adenylosuccinate synthase: ACGK9W_10355.
(2) N6-(1,2-Dicarboxyethyl)-AMP <=> AMP. N6-(1,2-Dicarboxyethyl)-AMP <=> Fumarate + AMP (R01083, EC 4.3.2.2). Catalysed by adenylosuccinate lyase: purB.
(3) AMP <=> ADP. ATP + AMP <=> 2 ADP (R00127, EC 2.7.4.3). Catalysed by adenylate kinase: adk (ACGK9W_01310).
(4) ADP <=> ATP. ATP + NDP <=> ADP + Nucleoside triphosphate (R00331, EC 2.7.4.6). Catalysed by nucleoside-diphosphate kinase: ndk (ACGK9W_04985).

Reaction sequence 19 (genes listed for only part of it)
(1) L-Aspartate <=> 4-Phospho-L-aspartate. Reaction R00480.
(2) 4-Phospho-L-aspartate <=> L-Aspartate 4-semialdehyde. Reaction R02291 (asd), as in step 2 of reaction sequence 6.
(3) L-Aspartate 4-semialdehyde <=> L-2,4-Diaminobutanoate. L-Glutamate + L-Aspartate 4-semialdehyde <=> 2-Oxoglutarate + L-2,4-Diaminobutanoate (R06977, EC 2.6.1.76). Catalysed by diaminobutyrate-2-oxoglutarate transaminase: ectB (ACGK9W_17440).
(4) L-2,4-Diaminobutanoate <=> N(gamma)-Acetyldiaminobutyrate. L-2,4-Diaminobutanoate + Acetyl-CoA <=> N(gamma)-Acetyldiaminobutyrate + CoA (R06978, EC 2.3.1.178). Catalysed by L-2,4-diaminobutyric acid acetyltransferase: ectA (ACGK9W_17435).
(5) N(gamma)-Acetyldiaminobutyrate <=> Ectoine. N(gamma)-Acetyldiaminobutyrate <=> H2O + Ectoine (R06979, EC 4.2.1.108). Catalysed by L-ectoine synthase: ACGK9W_17110.

Reaction sequence 20
(1) Tetrahydrofolate <=> 5,10-Methylenetetrahydrofolate. 5,10-Methylenetetrahydrofolate + Glycine + H2O <=> Tetrahydrofolate + L-Serine (R00945, EC 2.1.2.1). Catalysed by glycine hydroxymethyltransferase: glyA (ACGK9W_21115).
(2) 5,10-Methylenetetrahydrofolate <=> 5,10-Methenyltetrahydrofolate. 5,10-Methylenetetrahydrofolate + NADP+ <=> 5,10-Methenyltetrahydrofolate + NADPH (R01220, EC 1.5.1.5). Catalysed by methylenetetrahydrofolate dehydrogenase (NADP+) / methenyltetrahydrofolate cyclohydrolase: folD (ACGK9W_08520).
(3) 5,10-Methenyltetrahydrofolate <=> 10-Formyltetrahydrofolate. 5,10-Methenyltetrahydrofolate + H2O <=> 10-Formyltetrahydrofolate + H+ (R01655, EC 3.5.4.9). Catalysed by methylenetetrahydrofolate dehydrogenase (NADP+) / methenyltetrahydrofolate cyclohydrolase: folD.
(4) 10-Formyltetrahydrofolate <=> Tetrahydrofolate. Tetrahydrofolate + Formate + ATP <=> ADP + Orthophosphate + 10-Formyltetrahydrofolate (R00943, EC 6.3.4.3). Catalysed by formate--tetrahydrofolate ligase: ACGK9W_11885.

Reaction sequence 21 (genes listed for only part of it)
(1) Pimeloyl-[acyl-carrier protein] <=> 8-Amino-7-oxononanoate. Pimeloyl-[acyl-carrier protein] + L-Alanine <=> 8-Amino-7-oxononanoate + Acyl-carrier protein + CO2 (R10124, EC 2.3.1.47). Catalysed by 8-amino-7-oxononanoate synthase: bioF (ACGK9W_10310).
(2) New starting compound: Pimeloyl-CoA <=> 8-Amino-7-oxononanoate. Pimeloyl-CoA + L-Alanine <=> 8-Amino-7-oxononanoate + CoA + CO2 (R03210, EC 2.3.1.47). Catalysed by 8-amino-7-oxononanoate synthase: bioF.
(3) 8-Amino-7-oxononanoate <=> 7,8-Diaminononanoate. Reaction R03231.
(4) 7,8-Diaminononanoate <=> Dethiobiotin. ATP + 7,8-Diaminononanoate + CO2 <=> ADP + Orthophosphate + Dethiobiotin (R03182, EC 6.3.3.3). Catalysed by dethiobiotin synthetase: bioD (ACGK9W_10295).
(5) Dethiobiotin <=> Biotin. Dethiobiotin + Sulfur donor + 2 S-Adenosyl-L-methionine + 2 e- + 2 H+ <=> Biotin + 2 L-Methionine + 2 5'-Deoxyadenosine (R01078, EC 2.8.1.6). Catalysed by biotin synthase: bioB (ACGK9W_10315).

Reaction sequence 22
(1) 3-Methyl-2-oxobutanoic acid + Acetyl-CoA <=> alpha-Isopropylmalate. alpha-Isopropylmalate + CoA <=> Acetyl-CoA + 3-Methyl-2-oxobutanoic acid + H2O (R01213, EC 2.3.3.13). Catalysed by 2-isopropylmalate synthase: leuA (ACGK9W_07840).
(2) alpha-Isopropylmalate => (2R,3S)-3-Isopropylmalate. alpha-Isopropylmalate <=> 2-Isopropylmaleate + H2O (R03968, EC 4.2.1.33). Catalysed by 3-isopropylmalate/(R)-2-methylmalate dehydratase large subunit: leuC (ACGK9W_07015); 3-isopropylmalate/(R)-2-methylmalate dehydratase small subunit: leuD (ACGK9W_07010). Then: (2R,3S)-3-Isopropylmalate <=> 2-Isopropylmaleate + H2O (R04001, EC 4.2.1.33). Catalysed by 3-isopropylmalate/(R)-2-methylmalate dehydratase large subunit: leuC; 3-isopropylmalate/(R)-2-methylmalate dehydratase small subunit: leuD.
(3) (2R,3S)-3-Isopropylmalate <=> 4-Methyl-2-oxopentanoate. (2R,3S)-3-Isopropylmalate + NAD+ <=> (2S)-2-Isopropyl-3-oxosuccinate + NADH + H+ (R04426, EC 1.1.1.85). Catalysed by 3-isopropylmalate dehydrogenase: leuB (ACGK9W_07005). Then: 4-Methyl-2-oxopentanoate + CO2 <=> (2S)-2-Isopropyl-3-oxosuccinate (R01652). Non-enzymatic.

Reaction sequence 23 (genes listed for only part of it)
(1) D-Glucose 1-phosphate <=> UDP-glucose. UTP + D-Glucose 1-phosphate <=> Diphosphate + UDP-glucose (R00289, EC 2.7.7.9). Catalysed by UTP--glucose-1-phosphate uridylyltransferase: galU (ACGK9W_07580).
(2) UDP-glucose <=> Amylose. Reaction R00292.
(3) From the substrate of step 1: D-Glucose 1-phosphate <=> ADP-glucose. ATP + D-Glucose 1-phosphate <=> Diphosphate + ADP-glucose (R00948, EC 2.7.7.27). Catalysed by glucose-1-phosphate adenylyltransferase: glgC (ACGK9W_06415).
(4) ADP-glucose <=> Amylose. ADP-glucose + Amylose <=> ADP + Amylose (R02421, EC 2.4.1.21). Catalysed by starch synthase: glgA (ACGK9W_06425).
(5) Amylose <=> Starch (R02110, EC 2.4.1.18). Catalysed by 1,4-alpha-glucan branching enzyme: glgB (ACGK9W_06420).

Reaction sequence 24 (genes listed for only part of it)
(1) L-Arginine <=> N2-Succinyl-L-arginine. Reaction R00832.
(2) N2-Succinyl-L-arginine <=> N2-Succinyl-L-ornithine. N2-Succinyl-L-arginine + 2 H2O <=> N2-Succinyl-L-ornithine + CO2 + 2 Ammonia (R04189, EC 3.5.3.23). Catalysed by succinylarginine dihydrolase: astB (ACGK9W_13345).
(3) N2-Succinyl-L-ornithine <=> N-Succinyl-L-glutamate 5-semialdehyde. N2-Succinyl-L-ornithine + 2-Oxoglutarate <=> N-Succinyl-L-glutamate 5-semialdehyde + L-Glutamate (R04217, EC 2.6.1.81). Catalysed by succinylornithine aminotransferase: ACGK9W_13365.
(4) N-Succinyl-L-glutamate 5-semialdehyde <=> N-Succinyl-L-glutamate. N-Succinyl-L-glutamate 5-semialdehyde + NAD+ + H2O <=> N-Succinyl-L-glutamate + NADH + H+ (R05049, EC 1.2.1.71). Catalysed by succinylglutamic semialdehyde dehydrogenase: astD (ACGK9W_13350).
(5) N-Succinyl-L-glutamate <=> L-Glutamate. N-Succinyl-L-glutamate + H2O <=> L-Glutamate + Succinate (R00411, EC 3.5.1.96). Catalysed by succinylglutamate desuccinylase: astE (ACGK9W_13325).

Reaction sequence 25
(1) Octanoyl-[acp] <=> [Lipoyl-carrier protein E2]-N6-octanoyl-L-lysine. Octanoyl-[acp] + Lipoyl-carrier protein E2 <=> [Lipoyl-carrier protein E2]-N6-octanoyl-L-lysine + Acyl-carrier protein (R12427, EC 2.3.1.181). Catalysed by lipoyl(octanoyl) transferase: lipB (ACGK9W_00115).
(2) [Lipoyl-carrier protein E2]-N6-octanoyl-L-lysine <=> Enzyme N6-(dihydrolipoyl)lysine. [Lipoyl-carrier protein E2]-N6-octanoyl-L-lysine + [Fe-S] cluster scaffold protein carrying a [4Fe-4S]2+ cluster + 2 S-Adenosyl-L-methionine + 2 Reduced [2Fe-2S] ferredoxin + 8 H+ <=> Enzyme N6-(dihydrolipoyl)lysine + [Fe-S] cluster scaffold protein + 2 Hydrogen sulfide + 4 Fe2+ + 2 L-Methionine + 2 5'-Deoxyadenosine + 2 Oxidized [2Fe-2S] ferredoxin (R12423, EC 2.8.1.8). Catalysed by lipoyl synthase: lipA (ACGK9W_00260).
(3) From the substrate of step 1: Octanoyl-[acp] <=> [Glycine cleavage system H]-N6-octanoyl-L-lysine. Octanoyl-[acp] + Glycine cleavage system H <=> [Glycine cleavage system H]-N6-octanoyl-L-lysine + Acyl-carrier protein (R12428, EC 2.3.1.181). Catalysed by lipoyl(octanoyl) transferase: lipB.
(4) [Glycine cleavage system H]-N6-octanoyl-L-lysine <=> Dihydrolipoylprotein. [Glycine cleavage system H]-N6-octanoyl-L-lysine + [Fe-S] cluster scaffold protein carrying a [4Fe-4S]2+ cluster + 2 S-Adenosyl-L-methionine + 2 Reduced [2Fe-2S] ferredoxin + 8 H+ <=> Dihydrolipoylprotein + [Fe-S] cluster scaffold protein + 2 Hydrogen sulfide + 4 Fe2+ + 2 L-Methionine + 2 5'-Deoxyadenosine + 2 Oxidized [2Fe-2S] ferredoxin (R12424, EC 2.8.1.8). Catalysed by lipoyl synthase: lipA.

Reaction sequence 26 (genes listed for only part of it)
(1) UDP <=> dUDP. Reaction R02018.
(2) dUDP <=> dUTP. ATP + dUDP <=> ADP + dUTP (R02331, EC 2.7.4.6). Catalysed by nucleoside-diphosphate kinase: ndk.
(3) dUTP <=> dUMP. dUTP + H2O <=> dUMP + Diphosphate (R02100, EC 3.6.1.23). Catalysed by dUTP diphosphatase: dut (ACGK9W_14645).
(4) dUMP <=> dTMP. Reaction R02101 or R06613.
(5) dTMP <=> dTDP. ATP + dTMP <=> ADP + dTDP (R02094, EC 2.7.4.9). Catalysed by dTMP kinase: tmk (ACGK9W_08635).
(6) dTDP <=> dTTP. ATP + dTDP <=> ADP + dTTP (R02093, EC 2.7.4.6). Catalysed by nucleoside-diphosphate kinase: ndk.

Reaction sequence 27
(1) 3-Phospho-D-glycerate <=> 3-Phosphonooxypyruvate. 3-Phospho-D-glycerate + NAD+ <=> 3-Phosphonooxypyruvate + NADH + H+ (R01513, EC 1.1.1.95). Catalysed by D-3-phosphoglycerate dehydrogenase / 2-oxoglutarate reductase: serA (ACGK9W_10620).
(2) 3-Phosphonooxypyruvate <=> O-Phospho-L-serine. O-Phospho-L-serine + 2-Oxoglutarate <=> 3-Phosphonooxypyruvate + L-Glutamate (R04173, EC 2.6.1.52). Catalysed by phosphoserine aminotransferase: serC.
(3) O-Phospho-L-serine <=> L-Serine. O-Phospho-L-serine + H2O <=> L-Serine + Orthophosphate (R00582, EC 3.1.3.3). Catalysed by phosphoserine phosphatase: serB (ACGK9W_10465); phosphoserine / homoserine phosphotransferase: thrH (ACGK9W_07095).

Reaction sequence 28 (genes listed for only part of it)
(1) beta-D-Glucose 6-phosphate <=> D-Glucono-1,5-lactone 6-phosphate. beta-D-Glucose 6-phosphate + NADP+ <=> D-Glucono-1,5-lactone 6-phosphate + NADPH + H+ (R02736, EC 1.1.1.363, 1.1.1.49). Catalysed by glucose-6-phosphate 1-dehydrogenase: zwf (ACGK9W_08430).
(2) D-Glucono-1,5-lactone 6-phosphate <=> 6-Phospho-D-gluconate. D-Glucono-1,5-lactone 6-phosphate + H2O <=> 6-Phospho-D-gluconate (R02035, EC 3.1.1.31). Catalysed by 6-phosphogluconolactonase: pgl (ACGK9W_08425).
(3) 6-Phospho-D-gluconate <=> 2-Dehydro-3-deoxy-6-phospho-D-gluconate. 6-Phospho-D-gluconate <=> 2-Dehydro-3-deoxy-6-phospho-D-gluconate + H2O (R02036, EC 4.2.1.12). Catalysed by phosphogluconate dehydratase: edd (ACGK9W_08405).
(4) 2-Dehydro-3-deoxy-6-phospho-D-gluconate <=> D-Glyceraldehyde 3-phosphate + Pyruvate. Reaction R05605.

Reaction sequence 29
(1) Nitrate <=> Nitrite. Nitrite + Acceptor + H2O <=> Nitrate + Reduced acceptor (R00798, EC 1.7.99.-). Catalysed by nitrate reductase / nitrite oxidoreductase, beta subunit: narH (ACGK9W_12840); nitrate reductase gamma subunit: narI (ACGK9W_12830). Alternatively: Nitrate + Hydroquinone <=> Nitrite + Quinone + H2O (R09497, EC 1.7.5.1). Catalysed by nitrate reductase / nitrite oxidoreductase, beta subunit: narH; nitrate reductase gamma subunit: narI.
(2) Nitrite <=> Ammonia. Ammonia + 3 NAD+ + 2 H2O <=> Nitrite + 3 NADH + 3 H+ (R00787, EC 1.7.1.15). Catalysed by nitrite reductase (NADH) large subunit: nirB (ACGK9W_17560); nitrite reductase (NADH) small subunit: nirD (ACGK9W_17555).

Reaction sequence 30 (genes listed for only part of it)
(1) Pyruvate + Thiamin diphosphate => 2-(alpha-Hydroxyethyl)thiamine diphosphate. Pyruvate + Thiamin diphosphate <=> 2-(alpha-Hydroxyethyl)thiamine diphosphate + CO2 (R00014, EC 1.2.4.1, 2.2.1.6). Catalysed by pyruvate dehydrogenase E1 component: aceE (ACGK9W_13385); acetolactate synthase I/II/III large subunit: ACGK9W_02065, ilvG; acetolactate synthase I/III small subunit: ilvN; acetolactate synthase II small subunit: ACGK9W_02315.
(2) 2-(alpha-Hydroxyethyl)thiamine diphosphate + Enzyme N6-(lipoyl)lysine <=> [Dihydrolipoyllysine-residue acetyltransferase] S-acetyldihydrolipoyllysine + Thiamin diphosphate (R03270, EC 1.2.4.1). Catalysed by pyruvate dehydrogenase E1 component: aceE.
(3) [Dihydrolipoyllysine-residue acetyltransferase] S-acetyldihydrolipoyllysine => Acetyl-CoA + Enzyme N6-(dihydrolipoyl)lysine. Acetyl-CoA + Enzyme N6-(dihydrolipoyl)lysine <=> CoA + [Dihydrolipoyllysine-residue acetyltransferase] S-acetyldihydrolipoyllysine (R02569, EC 2.3.1.12). Catalysed by pyruvate dehydrogenase E2 component (dihydrolipoyllysine-residue acetyltransferase): aceF (ACGK9W_13380).
Alternative to steps 1-3: Pyruvate <=> Acetyl-CoA. Pyruvate + CoA + NAD+ <=> Acetyl-CoA + CO2 + NADH + H+ (R00209, EC 1.2.1.104). Catalysed by pyruvate dehydrogenase E1 component: aceE; pyruvate dehydrogenase E2 component (dihydrolipoyllysine-residue acetyltransferase): aceF. Alternatively: 2 Reduced ferredoxin + Acetyl-CoA + CO2 + 2 H+ <=> 2 Oxidized ferredoxin + Pyruvate + CoA (R01196, EC 1.2.7.1). Catalysed by pyruvate-ferredoxin/flavodoxin oxidoreductase: nifJ (ACGK9W_15120). Alternatively: Pyruvate + CoA + Oxidized flavodoxin <=> Acetyl-CoA + CO2 + Reduced flavodoxin (R10866, EC 1.2.8.1). Catalysed by pyruvate-ferredoxin/flavodoxin oxidoreductase: nifJ.
(4) Enzyme N6-(dihydrolipoyl)lysine <=> Enzyme N6-(lipoyl)lysine. Reaction R07618.

Reaction sequence 31 (genes listed for only part of it)
(1) D-Ribulose 5-phosphate <=> D-Arabinose 5-phosphate. Reaction R01530.
(2) D-Arabinose 5-phosphate <=> 3-Deoxy-D-manno-octulosonate 8-phosphate. 3-Deoxy-D-manno-octulosonate 8-phosphate + Orthophosphate <=> Phosphoenolpyruvate + D-Arabinose 5-phosphate + H2O (R03254, EC 2.5.1.55). Catalysed by 2-dehydro-3-deoxyphosphooctonate aldolase (KDO 8-P synthase): kdsA (ACGK9W_03780).
(3) 3-Deoxy-D-manno-octulosonate 8-phosphate <=> 3-Deoxy-D-manno-octulosonate. Reaction R03350.
(4) 3-Deoxy-D-manno-octulosonate <=> CMP-3-deoxy-D-manno-octulosonate. CTP + 3-Deoxy-D-manno-octulosonate <=> Diphosphate + CMP-3-deoxy-D-manno-octulosonate (R03351, EC 2.7.7.38). Catalysed by 3-deoxy-manno-octulosonate cytidylyltransferase (CMP-KDO synthetase): kdsB (ACGK9W_07870).

Reaction sequence 32
(1) L-Glutamate <=> gamma-L-Glutamyl-L-cysteine. ATP + L-Glutamate + L-Cysteine <=> ADP + Orthophosphate + gamma-L-Glutamyl-L-cysteine (R00894, EC 6.3.2.2). Catalysed by glutamate---cysteine ligase: gshA (ACGK9W_19530).
(2) gamma-L-Glutamyl-L-cysteine <=> Glutathione. ATP + gamma-L-Glutamyl-L-cysteine + Glycine <=> ADP + Orthophosphate + Glutathione (R00497, EC 6.3.2.3). Catalysed by glutathione synthase: gshB (ACGK9W_15715).

Reaction sequence 33 (genes listed for only part of it)
(1) L-Glutamate <=> L-Glutamyl 5-phosphate. ATP + L-Glutamate <=> ADP + L-Glutamyl 5-phosphate (R00239, EC 2.7.2.11). Catalysed by glutamate 5-kinase: proB (ACGK9W_21195).
(2) L-Glutamyl 5-phosphate <=> L-Glutamate 5-semialdehyde. Reaction R03313.
(3) L-Glutamate 5-semialdehyde <=> (S)-1-Pyrroline-5-carboxylate. L-Glutamate 5-semialdehyde <=> (S)-1-Pyrroline-5-carboxylate + H2O (R03314). Non-enzymatic.
(4) (S)-1-Pyrroline-5-carboxylate <=> L-Proline. L-Proline + NADP+ <=> (S)-1-Pyrroline-5-carboxylate + NADPH + H+ (R01251, EC 1.5.1.2). Catalysed by pyrroline-5-carboxylate reductase: proC (ACGK9W_19865).

Reaction sequence 34 (genes listed for only part of it)
(1) Phosphatidate <=> CDP-diacylglycerol. Reaction R01799.
(2) CDP-diacylglycerol <=> Phosphatidylserine. CDP-diacylglycerol + L-Serine <=> CMP + Phosphatidylserine (R01800, EC 2.7.8.8). Catalysed by CDP-diacylglycerol---serine O-phosphatidyltransferase: pssA (ACGK9W_21330).
(3) Phosphatidylserine <=> Phosphatidylethanolamine. Phosphatidylserine <=> Phosphatidylethanolamine + CO2 (R02055, EC 4.1.1.65). Catalysed by phosphatidylserine decarboxylase: asd (ACGK9W_10435).

Reaction sequence 35
(1) L-Proline <=> (S)-1-Pyrroline-5-carboxylate. L-Proline + Quinone <=> (S)-1-Pyrroline-5-carboxylate + Hydroquinone (R01253, EC 1.5.5.2). Catalysed by RHH-type transcriptional regulator, proline utilization regulon repressor / proline dehydrogenase / delta 1-pyrroline-5-carboxylate dehydrogenase: putA (ACGK9W_11180).
(2) (S)-1-Pyrroline-5-carboxylate <=> L-Glutamate 5-semialdehyde. L-Glutamate 5-semialdehyde <=> (S)-1-Pyrroline-5-carboxylate + H2O (R03314). Non-enzymatic.
(3) L-Glutamate 5-semialdehyde <=> L-Glutamate. L-Glutamate 5-semialdehyde + NADP+ + H2O <=> L-Glutamate + NADPH + H+ (R13148, EC 1.2.1.88). Catalysed by RHH-type transcriptional regulator, proline utilization regulon repressor / proline dehydrogenase / delta 1-pyrroline-5-carboxylate dehydrogenase: putA.

Reaction sequence 36 (genes listed for only part of it)
(1) 1,6-Anhydro-N-acetyl-beta-muramate <=> N-Acetylmuramic acid 6-phosphate. Reaction R12755.
(2) N-Acetylmuramic acid 6-phosphate <=> N-Acetylmuramate. N-Acetylmuramic acid 6-phosphate + H2O <=> N-Acetylmuramate + Orthophosphate (R11785, EC 3.1.3.105). Catalysed by N-acetyl-D-muramate 6-phosphate phosphatase: gph (ACGK9W_03525).
(3) N-Acetylmuramate <=> N-Acetylmuramic acid alpha-1-phosphate. Reaction R11024.

This pathway is Metabolic pathways - Marinobacter flavimaris.
KEGG pathway mfli01100
